Lactobacillus reuteri strain 107j (Tjmoutinho/Lactobacillus): Vitamin B6 metabolism
Organism: Limosilactobacillus reuteri
6 reactions and 3 genes.
The model file names no subsystems; reactions are grouped by the subsystem or pathway that their identifiers have in BiGG, VMH, KEGG or MetaCyc, so a group may be only a fragment of its pathway.

1. D-erythrose 4-phosphate:NAD+ oxidoreductase (rxn01331_c), EC 1.2.1.72
   H2O + NAD + D-Erythrose4-phosphate -> NADH + 2 H+ + 4-Phosphoerythronate  (cytosol)
   Genes: 1598_._332_._peg_._2126

2. ATP:pyridoxal 5'-phosphotransferase (rxn00124_c), EC 2.7.1.35
   ATP + Pyridoxal <-> ADP + Pyridoxal phosphate + H+  (cytosol)
   Genes: 1598_._332_._peg_._977

3. O-Phospho-4-hydroxy-L-threonine phospho-lyase (adding water) (rxn03446_c), EC 4.2.3.1
   H2O + 4-(Phosphonooxy)-threonine -> Phosphate + 4-Hydroxy-L-threonine  (cytosol)
   Genes: 1598_._332_._peg_._975

4. ATP:pyridoxine 5'-phosphotransferase (rxn01396_c), EC 2.7.1.-, 2.7.1.35
   ATP + Pyridoxol <-> ADP + H+ + Pyridoxine phosphate  (cytosol)
   Genes: 1598_._332_._peg_._977

5. ATP:pyridoxal 5'-phosphotransferase (rxn01807_c), EC 2.7.1.35
   ATP + PM <-> ADP + H+ + Pyridoxamine phosphate  (cytosol)
   Genes: 1598_._332_._peg_._977

6. Pyridoxal 5-phosphate synthase (rxn05144_c)
   L-Glutamine + Glyceraldehyde3-phosphate + D-Ribulose5-phosphate -> 3 H2O + Phosphate + Pyridoxal phosphate + L-Glutamate + H+  (cytosol)